bin_007 (David-Lee86/min-com-choc): NADH repair (prokaryotes)
Organism: an organism or community that the file does not name
4 reactions and 1 gene.

reaction | equation | compartment | EC | gene rule | PMID
RXN-12754 | NADH + H2O -> (R)-NADHX | cytosol | - | - | -
(6R)-6beta-hydroxy-1,4,5,6-tetrahydronicotinamide-adenine-dinucleotide 6-epimerase | (R)-NADHX -> (S)-NADHX | cytosol | - | bin_007_contig27_89544_90353_- | -
(6S)-6beta-hydroxy-1,4,5,6-tetrahydronicotinamide-adenine-dinucleotide hydro-lyase (ADP-hydrolysing; NADH-forming) | (S)-NADHX + ADP -> H+ + NADH + AMP + phosphate | cytosol | - | bin_007_contig27_89544_90353_- | -
RXN-12753 | NADH + H2O -> (S)-NADHX | cytosol | - | - | -